Sulfur cycle - Prunus persica (peach)
KEGG pathway pper01320
Organism: Prunus persica (peach) (Eukaryotes > Plants > Eudicots > Rose family)
Genes are placed on KEGG's reference pathway by orthology. The organism may not use every step.
Class: Pathway map

Sulfur is one of the six most common chemical elements CHNOPS that constitute living organisms. This map shows a biogeochemical cycle of sulfur compounds and how different microorganisms are responsible for chemical transformations under different environments including atmospheric, hydrospheric and lithospheric environments. Details of chemical reactions and responsible enzymes are shown in map00920 for Sulfur metabolism. Here chemical transformations are represented by KEGG modules, including sulfur reduction from elemental sulfur to hydrogen sulfide by sulfur-reducing bacteria and archaea, sulfide oxidation from hydrogen sulfide to elemental sulfur by sulfur-oxidizing phototrophs, sulfur oxidataion from thiosulfate to sulfate by sulfur-oxidizing chemotrophs, dissimilatory sulfate reduction by sulfate-reducing bacteria and archaea, and assimilatory sulfate reduction by both prokaryotes and eukaryotes excluding animals.

## Assimilatory sulfate reduction, plants, sulfate => H2S (module M00987, complete in this genome)
1) Sulfate => Adenylyl sulfate. ATP + Sulfate <=> Diphosphate + Adenylyl sulfate (R00529, EC 2.7.7.4). Catalysed by 3'-phosphoadenosine 5'-phosphosulfate synthase: 18791765, 18791800.
2) Adenylyl sulfate => Sulfite. AMP + Sulfite + Glutathione disulfide <=> Adenylyl sulfate + 2 Glutathione (R05717, EC 1.8.4.9). Catalysed by adenylyl-sulfate reductase (glutathione): 18778340, 18779258.
3) Sulfite => Hydrogen sulfide. Hydrogen sulfide + 6 Oxidized ferredoxin + 3 H2O <=> Sulfite + 6 Reduced ferredoxin + 6 H+ (R00859, EC 1.8.7.1). Catalysed by sulfite reductase (ferredoxin): 18780066.

## Further reactions
* Adenylyl sulfate => 3'-Phosphoadenylyl sulfate. ATP + Adenylyl sulfate <=> ADP + 3'-Phosphoadenylyl sulfate (R00509, EC 2.7.1.25). Catalysed by adenylylsulfate kinase: 18767164, 18769836, 18775126; 3'-phosphoadenosine 5'-phosphosulfate synthase: 18791765, 18791800.
* Hydrogen sulfide => L-Cysteine. O-Acetyl-L-serine + Hydrogen sulfide <=> L-Cysteine + Acetate (R00897, EC 2.5.1.47). Catalysed by cysteine synthase: 18772639, 18774068, 18779047, 18791698, 18793879; L-3-cyanoalanine synthase/ cysteine synthase: 18786519.

## Modules complete in this genome
* Cysteine biosynthesis, serine => cysteine (M00021)
* Assimilatory sulfate reduction, plants, sulfate => H2S (M00987)
